GCA_010669225.1 (dienerlab/2026_strain_course): L-cysteine degradation II
Organism: an organism or community that the file does not name
7 reactions and 3 genes.

1. L-cystathionine cysteine-lyase (deaminating; 2-oxobutanoate-forming) (rxn00742_c0), EC 4.4.1.1, 4.4.1.28
   H2O + Cystathionine -> NH3 + 2-Oxobutyrate + L-Cysteine  (cytosol)
   Genes: CP048627_1_1685 or CP048627_1_537

2. L-Cysteine hydrogen-sulfide-lyase (deaminating; pyruvate-forming) (rxn00566_c0), EC 4.4.1.1, 4.4.1.28
   H2O + L-Cysteine -> H+ + Pyruvate + NH3 + H2S  (cytosol)
   Genes: CP048627_1_1685 or CP048627_1_2326 or CP048627_1_537

3. L-Cystine L-Cysteine-lyase (deaminating) (rxn01735_c0), EC 4.4.1.1, 4.4.1.28
   H2O + L-Cystine <-> Pyruvate + NH3 + Thiocysteine  (cytosol)
   Genes: CP048627_1_1685 or CP048627_1_2326 or CP048627_1_537

4. Selenomethionine methanethiol-lyase (deaminating) (rxn03263_c0), EC 4.4.1.1, 4.4.1.28
   H2O + Selenomethionine <-> NH3 + 2-Oxobutyrate + Methaneselenol  (cytosol)
   Genes: CP048627_1_1685 or CP048627_1_537

5. Selenocystathionine Lysteine-lyase (deaminating) (rxn03374_c0), EC 4.4.1.1, 4.4.1.28
   H2O + Selenocystathionine <-> NH3 + 2-Oxobutyrate + Selenocysteine  (cytosol)
   Genes: CP048627_1_1685 or CP048627_1_537

6. 2-Aminobut-2-enoate aminohydrolase (spontaneous) (rxn14167_c0), EC 4.4.1.1, 4.4.1.28
   H2O + 2-Aminobut-2-enoate -> NH3 + 2-Oxobutyrate  (cytosol)
   Genes: CP048627_1_1685 or CP048627_1_537

7. 2-iminopropanoate deaminase (rxn44493_c0), EC 3.5.99.10
   H2O + 2-iminiopropanoate -> Pyruvate + NH3  (cytosol)